Glycolysis / Gluconeogenesis in Homo sapiens
Subsystem of blankName (saracardoso/Metabolic_Models), a genome-scale metabolic model of Homo sapiens. It holds 40 reactions and 81 genes.

1. MAR03905, EC 1.1.1.1, 1.1.1.71
   ethanol + NAD+ => acetaldehyde + H+ + NADH  (cytosol)
   Genes: ADHFE1 or ADH6 or PTGR3 or ADH1A or ADH7 or ADH1B or ADH5 or ADH4 or ADH1C
   Evidence: PMID 10868354, 12491384, 12818203, 14674758, 15289102, 15299346, 15327949, 15682493, 15713978 Closed in the default model.

2. MAR04283, EC 1.2.1.5
   acetaldehyde + H2O + NADP+ => acetate + 2 H+ + NADPH  (cytosol)
   Genes: ALDH3B1 or ALDH3A1 or ALDH3B2 or ALDH1A3
   Evidence: PMID 16411662, 2060039, 7779080, 8155713, 8605195, 9228057 Closed in the default model.

3. MAR04097, EC 6.2.1.1
   acetate + ATP + CoA => acetyl-CoA + AMP + PPi  (cytosol)
   Genes: ACSS2
   Evidence: PMID 10843999, 11150295, 2884217, 4737256, 5995 Closed in the default model.

4. MAR04133, EC 6.2.1.1
   acetate + ATP + H+ => acetyl adenylate + PPi  (cytosol)
   Genes: ACSS2
   Evidence: PMID 10843999, 14086739, 238571, 2901103 Closed in the default model.

5. MAR04108, EC 6.2.1.1
   acetyl adenylate + CoA => acetyl-CoA + AMP + H+  (cytosol)
   Genes: ACSS2
   Evidence: PMID 10843999, 14086739, 238571, 2901103 Closed in the default model.

6. MAR03907, EC 1.1.1.2
   ethanol + NADP+ => acetaldehyde + H+ + NADPH  (cytosol)
   Genes: AKR1A1

7. MAR04137, EC 1.2.4.1, 2.3.1.12, 1.8.1.4, 1.2.1.51
   CoA + NAD+ + pyruvate => acetyl-CoA + CO2 + NADH  (mitochondria)
   Genes: DLD and PDHX and (PDHA1 or PDHA2) and DLAT and PDHB
   Evidence: PMID 11079566, 2643922, 8548923, 2249846

8. MAR04281, EC 1.1.1.27
   H+ + NADH + pyruvate <=> L-lactate + NAD+  (peroxisome)
   Genes: LDHB or LDHA or UEVLD or LDHC or LDHAL6A or LDHAL6B
   Evidence: PMID 12042361, 17045662, 7449128, 9927705

9. MAR08357, EC 1.2.1.3
   acetaldehyde + H2O + NAD+ => acetate + 2 H+ + NADH  (mitochondria)
   Genes: ALDH3A2 or ALDH2 or ALDH1B1 or ALDH9A1 or ALDH7A1 Closed in the default model.

10. MAR04099, EC 6.2.1.1
   acetate + ATP + CoA => acetyl-CoA + AMP + PPi  (mitochondria)
   Genes: ACSS3 or ACSS1
   Evidence: PMID 10843999, 11150295, 2884217, 4737256, 5995 Closed in the default model.

11. MAR04360, EC 1.2.1.49
   H2O + methylglyoxal + NADP+ => 2 H+ + NADPH + pyruvate  (cytosol)
   Genes: PTGR3
   Evidence: PMID 20958, 4383524, 4391087, 6014, 7107625, 7107626, 7144586, 7763257, 7993370 Closed in the default model.

12. MAR04388, EC 1.1.1.27
   H+ + NADH + pyruvate <=> L-lactate + NAD+  (cytosol)
   Genes: LDHB or LDHA or UEVLD or LDHC or LDHAL6A or LDHAL6B
   Evidence: PMID 12042361, 17045662, 7449128, 9927705

13. MAR04363, EC 4.2.1.11
   2-phospho-D-glycerate <=> H2O + PEP  (cytosol)
   Genes: ENO1 or ENO3 or ENO2
   Evidence: PMID 3536714, 7357031

14. MAR04358, EC 2.7.1.40
   ADP + H+ + PEP => ATP + pyruvate  (cytosol)
   Genes: PKM or TMEM54 or PKLR or HCN3
   Evidence: PMID 1009117, 7154942 Closed in the default model.

15. MAR04365, EC 5.4.2.11
   2-phospho-D-glycerate <=> 3-phospho-D-glycerate  (cytosol)
   Genes: PGAM2 or PGAM1 or BPGM or PGAM4
   Evidence: PMID 2840859, 6322090, 9688259

16. MAR04368, EC 2.7.2.3
   1,3-bisphospho-D-glycerate + ADP <=> 3-phospho-D-glycerate + ATP  (cytosol)
   Genes: CRISP3 or PGK1 or MIA3 or PGK2
   Evidence: PMID 367367, 4203909

17. MAR04370, EC 3.6.1.7
   1,3-bisphospho-D-glycerate + H2O => 3-phospho-D-glycerate + H+ + Pi  (cytosol)
   Genes: ACYP1 or ACYP2 Closed in the default model.

18. MAR04371, EC 5.4.2.1, 5.4.2.4
   1,3-bisphospho-D-glycerate => 2,3-bisphospho-D-glycerate + H+  (cytosol)
   Genes: PGAM2 or PGAM1 or BPGM or PGAM4

19. MAR04372, EC 3.1.3.13
   2,3-bisphospho-D-glycerate + H2O => 3-phospho-D-glycerate + Pi  (cytosol)
   Genes: BPGM

20. MAR04373, EC 1.2.1.12
   1,3-bisphospho-D-glycerate + H+ + NADH <=> GAP + NAD+ + Pi  (cytosol)
   Genes: GAPDHS or GAPDH
   Evidence: PMID 12027953, 14993695, 3370218, 7144574

21. MAR04375, EC 4.1.2.13
   DHAP + GAP <=> fructose-1,6-bisphosphate  (cytosol)
   Genes: ALDOC or ALDOB or ALDOA or LOC112694756
   Evidence: PMID 10641038, 10797566, 12417303, 12676688, 1392515, 2752067

22. MAR04377, EC 3.1.3.11
   fructose-1,6-bisphosphate + H2O => fructose-6-phosphate + Pi  (cytosol)
   Genes: FBP2 or FBP1
   Evidence: PMID 15295071, 214743, 3032541 Closed in the default model.

23. MAR04379, EC 2.7.1.11
   ATP + fructose-6-phosphate => ADP + fructose-1,6-bisphosphate + H+  (cytosol)
   Genes: PFKP or PFKL or PFKM
   Evidence: PMID 12049998, 5667967 Closed in the default model.

24. MAR04301, EC 2.7.1.11
   fructose-6-phosphate + UTP => fructose-1,6-bisphosphate + H+ + UDP  (cytosol)
   Genes: PFKP or PFKL or PFKM or CFAP410
   Evidence: PMID 11945275, 4276999 Closed in the default model.

25. MAR04381, EC 5.3.1.9
   fructose-6-phosphate <=> glucose-6-phosphate  (cytosol)
   Genes: GPI
   Evidence: PMID 2272676, 2843500

26. MAR04396, EC 5.4.2.2, 5.4.2.5, 5.4.2.6, 5.2.2.2
   glucose-1-phosphate <=> glucose-6-phosphate  (cytosol)
   Genes: PGM1 or PGM5 or PGM2
   Evidence: PMID 600270

27. MAR07748, EC 5.3.1.9
   beta-D-glucose-6-phosphate <=> glucose-6-phosphate  (cytosol)
   Genes: GPI

28. MAR07749, EC 5.3.1.9
   beta-D-glucose-6-phosphate <=> fructose-6-phosphate  (cytosol)
   Genes: GPI

29. MAR04391, EC 5.3.1.1
   DHAP <=> GAP  (cytosol)
   Genes: TPI1
   Evidence: PMID 1168838, 15262334, 15522269, 1959537, 2339591

30. MAR04521, EC 3.1.3.9
   glucose-6-phosphate + H2O => glucose + Pi  (endoplasmic reticulum)
   Genes: G6PC1 or G6PC3 or G6PC2
   Evidence: PMID 12101013, 12485600, 1662952, 6291517, 6321405, 6935637

31. MAR06410, EC 1.2.4.1
   H+ + lipoamide + pyruvate => CO2 + S-acetyldihydrolipoamide  (mitochondria)
   Genes: (PDHA1 and PDHB) or (PDHA2 and PDHB)
   Evidence: PMID 18032470, 2323578, 2748588

32. MAR06412, EC 2.3.1.12
   CoA + S-acetyldihydrolipoamide => acetyl-CoA + dihydrolipoamide  (mitochondria)
   Genes: (DLD and PDHA1 and DLAT and PDHB) or (DLD and DLAT and PDHA2 and PDHB)
   Evidence: PMID 12108679, 14741190

33. MAR07745, EC 5.1.3.3
   beta-D-glucose <=> glucose  (cytosol)
   Genes: GALM

34. MAR04394, EC 2.7.1.1, 2.7.1.2, 2.7.1.147
   ATP + glucose => ADP + glucose-6-phosphate + H+  (cytosol)
   Genes: GCK or HKDC1 or HK1 or ADPGK or HK2 or HK3
   Evidence: PMID 16906315, 7061426, 7150652, 8717435 Closed in the default model.

35. MAR07746, EC 2.7.1.1, 2.7.1.2
   ATP + beta-D-glucose => ADP + beta-D-glucose-6-phosphate + H+  (cytosol)
   Genes: GCK or HKDC1 or HK1 or HK2 or HK3 Closed in the default model.

36. MAR07747, EC 2.7.1.147
   ADP + beta-D-glucose => AMP + beta-D-glucose-6-phosphate + H+  (cytosol)
   Genes: ADPGK

37. MAR08360, EC 1.11.1.6
   ethanol + H2O2 => acetaldehyde + 2 H2O  (peroxisome)
   Genes: CAT

38. MAR08757
   ethanol + H+ + NADPH + O2 => acetaldehyde + 2 H2O + NADP+  (cytosol)
   Genes: CYP2E1 Closed in the default model.

39. Glycerol-3-Phosphate Dehydrogenase (FAD), Mitochondrial, EC 1.1.99.5
   FAD [mitochondria] + sn-glycerol-3-phosphate [cytosol] => DHAP [cytosol] + FADH2 [mitochondria]
   Genes: GPD2
   Evidence: PMID 11385633, 8549872 Closed in the default model.

40. MAR04355, EC 4.1.2.13
   DHAP + erythrose-4-phosphate => sedoheptulose-1,7-bisphosphate  (cytosol)
   Genes: ALDOC or ALDOB or ALDOA or LOC112694756
   Evidence: PMID 10214945, 2198022, 4052378, 4084320, 6952783

Genes: ADHFE1, ADH6, PTGR3, ADH1A, ADH7, ADH1B, ADH5, ADH4, ADH1C, AKR1A1, ACSS2, ACSS3, ACSS1, DLD, PDHX, PDHA1, PDHA2, DLAT, PDHB, LDHB, LDHA, UEVLD, LDHC, LDHAL6A, LDHAL6B, ALDH3B1, ALDH3A1, ALDH3B2, ALDH1A3, ALDH3A2, ALDH2, ALDH1B1, ALDH9A1, ALDH7A1, PFKP, PFKL, PFKM, CFAP410, ALDOC, ALDOB, ALDOA, LOC112694756, PKM, TMEM54, PKLR, HCN3, ENO1, ENO3, ENO2, PGAM2, PGAM1, BPGM, PGAM4, CRISP3, PGK1, MIA3, PGK2, ACYP1, ACYP2, GAPDHS, GAPDH, FBP2, FBP1, GPI, TPI1, GCK, HKDC1, HK1, ADPGK, HK2, HK3, PGM1, PGM5, PGM2, G6PC1, G6PC3, G6PC2, GALM, CAT, CYP2E1, GPD2